Pathway: Valine, leucine and isoleucine biosynthesis - Listeria ivanovii subsp. londoniensis WSLC 30151
KEGG pathway lio00290
Organism: Listeria ivanovii subsp. londoniensis WSLC 30151 (Prokaryotes > Bacteria > Bacilli > Listeria)
Projected from a reference pathway through KEGG orthologs, so not all of it need apply to this organism.
Class: Metabolism > Amino acid metabolism

Valine/isoleucine biosynthesis, pyruvate => valine / 2-oxobutanoate => isoleucine (module M00019, complete in this genome)
(1) Pyruvate => (S)-2-Acetolactate. (S)-2-Acetolactate + CO2 <=> 2 Pyruvate (R00226, EC 2.2.1.6). Catalysed by acetolactate synthase I/II/III large subunit: JL53_11000, JL53_11120; acetolactate synthase I/III small subunit: JL53_11005.
(2) (S)-2-Acetolactate <=> 3-Hydroxy-3-methyl-2-oxobutanoic acid (R05071, EC 1.1.1.86). Catalysed by ketol-acid reductoisomerase: JL53_11010.
(3) 3-Hydroxy-3-methyl-2-oxobutanoic acid <=> (R)-2,3-Dihydroxy-3-methylbutanoate. (R)-2,3-Dihydroxy-3-methylbutanoate + NADP+ <=> 3-Hydroxy-3-methyl-2-oxobutanoic acid + NADPH + H+ (R04440, EC 1.1.1.86). Catalysed by ketol-acid reductoisomerase: JL53_11010.
* Alternative to steps 2-3: (S)-2-Acetolactate => (R)-2,3-Dihydroxy-3-methylbutanoate. (R)-2,3-Dihydroxy-3-methylbutanoate + NADP+ <=> (S)-2-Acetolactate + NADPH + H+ (R04439, EC 1.1.1.86). Catalysed by ketol-acid reductoisomerase: JL53_11010.
(4) (R)-2,3-Dihydroxy-3-methylbutanoate => 3-Methyl-2-oxobutanoic acid. (R)-2,3-Dihydroxy-3-methylbutanoate <=> 3-Methyl-2-oxobutanoic acid + H2O (R04441, EC 4.2.1.9). Catalysed by dihydroxy-acid dehydratase: JL53_10995.
(5) 3-Methyl-2-oxobutanoic acid => L-Valine. L-Valine + 2-Oxoglutarate <=> 3-Methyl-2-oxobutanoic acid + L-Glutamate (R01214, EC 2.6.1.42). Catalysed by branched-chain amino acid aminotransferase: JL53_05640.
(6) New starting compound: 2-Oxobutanoate => (S)-2-Aceto-2-hydroxybutanoate. Pyruvate + 2-Oxobutanoate <=> (S)-2-Aceto-2-hydroxybutanoate + CO2 (R08648, EC 2.2.1.6). Catalysed by acetolactate synthase I/II/III large subunit: JL53_11000, JL53_11120; acetolactate synthase I/III small subunit: JL53_11005.
(7) (S)-2-Aceto-2-hydroxybutanoate <=> (R)-3-Hydroxy-3-methyl-2-oxopentanoate (R05069, EC 1.1.1.86). Catalysed by ketol-acid reductoisomerase: JL53_11010.
(8) (R)-3-Hydroxy-3-methyl-2-oxopentanoate <=> (R)-2,3-Dihydroxy-3-methylpentanoate. (R)-2,3-Dihydroxy-3-methylpentanoate + NADP+ <=> (R)-3-Hydroxy-3-methyl-2-oxopentanoate + NADPH + H+ (R05068, EC 1.1.1.86). Catalysed by ketol-acid reductoisomerase: JL53_11010.
(9) (R)-2,3-Dihydroxy-3-methylpentanoate => (S)-3-Methyl-2-oxopentanoic acid. (R)-2,3-Dihydroxy-3-methylpentanoate <=> (S)-3-Methyl-2-oxopentanoic acid + H2O (R05070, EC 4.2.1.9). Catalysed by dihydroxy-acid dehydratase: JL53_10995.
(10) (S)-3-Methyl-2-oxopentanoic acid => L-Isoleucine. L-Isoleucine + 2-Oxoglutarate <=> (S)-3-Methyl-2-oxopentanoic acid + L-Glutamate (R02199, EC 2.6.1.42). Catalysed by branched-chain amino acid aminotransferase: JL53_05640.

Leucine biosynthesis, 2-oxoisovalerate => 2-oxoisocaproate (module M00432, complete in this genome)
(1) 3-Methyl-2-oxobutanoic acid + Acetyl-CoA => alpha-Isopropylmalate. alpha-Isopropylmalate + CoA <=> Acetyl-CoA + 3-Methyl-2-oxobutanoic acid + H2O (R01213, EC 2.3.3.13). Catalysed by 2-isopropylmalate synthase: JL53_11015.
(2) alpha-Isopropylmalate <=> (2R,3S)-3-Isopropylmalate. alpha-Isopropylmalate <=> 2-Isopropylmaleate + H2O (R03968, EC 4.2.1.33). Catalysed by 3-isopropylmalate/(R)-2-methylmalate dehydratase large subunit: JL53_11025; 3-isopropylmalate/(R)-2-methylmalate dehydratase small subunit: leuD (JL53_11030). Then: (2R,3S)-3-Isopropylmalate <=> 2-Isopropylmaleate + H2O (R04001, EC 4.2.1.33). Catalysed by 3-isopropylmalate/(R)-2-methylmalate dehydratase large subunit: JL53_11025; 3-isopropylmalate/(R)-2-methylmalate dehydratase small subunit: leuD.
(3) (2R,3S)-3-Isopropylmalate => 4-Methyl-2-oxopentanoate. (2R,3S)-3-Isopropylmalate + NAD+ <=> (2S)-2-Isopropyl-3-oxosuccinate + NADH + H+ (R04426, EC 1.1.1.85). Catalysed by 3-isopropylmalate dehydrogenase: JL53_11020. Then: 4-Methyl-2-oxopentanoate + CO2 <=> (2S)-2-Isopropyl-3-oxosuccinate (R01652). Non-enzymatic.

Isoleucine biosynthesis, pyruvate => 2-oxobutanoate (module M00535, partly present)
(1) Pyruvate => (R)-2-Methylmalate. Reaction R07399. No gene is listed for this step.
(2) (R)-2-Methylmalate => 2-Methylmaleate. (R)-2-Methylmalate <=> 2-Methylmaleate + H2O (R03896, EC 4.2.1.35). Catalysed by 3-isopropylmalate/(R)-2-methylmalate dehydratase large subunit: JL53_11025; 3-isopropylmalate/(R)-2-methylmalate dehydratase small subunit: leuD.
(3) 2-Methylmaleate => D-erythro-3-Methylmalate. 2-Methylmaleate + H2O <=> D-erythro-3-Methylmalate (R03898, EC 4.2.1.35). Catalysed by 3-isopropylmalate/(R)-2-methylmalate dehydratase large subunit: JL53_11025; 3-isopropylmalate/(R)-2-methylmalate dehydratase small subunit: leuD.
(4) D-erythro-3-Methylmalate => 2-Oxobutanoate. 2-Oxobutanoate + CO2 + NADH + H+ <=> D-erythro-3-Methylmalate + NAD+ (R00994, EC 1.1.1.85). Catalysed by 3-isopropylmalate dehydrogenase: JL53_11020.

Further reactions
* L-Threonine => 2-Oxobutanoate. L-Threonine <=> 2-Oxobutanoate + Ammonia (R00996, EC 4.3.1.19). Catalysed by threonine dehydratase: JL53_11035.
* L-Leucine <=> 4-Methyl-2-oxopentanoate. L-Leucine + 2-Oxoglutarate <=> 4-Methyl-2-oxopentanoate + L-Glutamate (R01090, EC 2.6.1.42). Catalysed by branched-chain amino acid aminotransferase: JL53_05640.

Modules complete in this genome
* Valine/isoleucine biosynthesis, pyruvate => valine / 2-oxobutanoate => isoleucine (M00019)
* Isoleucine biosynthesis, threonine => 2-oxobutanoate => isoleucine (M00570)
* Leucine biosynthesis, 2-oxoisovalerate => 2-oxoisocaproate (M00432)
